model_delbrueckii (saranicolesousa/S4WC): genome-scale metabolic model of an organism or community that the file does not name
File model_delbrueckii.xml in the GitHub repository saranicolesousa/S4WC.

The model has 1970 reactions, 1510 metabolites and 438 genes. Metabolites by compartment: cytosol 662, mitochondrion 269, peroxisome 262, extracellular 239, endoplasmic reticulum 60, lipid particle 14, nucleus 4.
The model file names no subsystems; reactions are grouped by the subsystem or pathway that their identifiers have in BiGG, VMH, KEGG or MetaCyc, so a group may be only a fragment of its pathway.

Subsystems (reactions, genes):
- Reactions with no subsystem: 446, 156
- Transport: 429, 6
- Exchange and demand reactions: 241, 0
- Fatty acid elongation: 147, 5
- Pyrimidine metabolism: 55, 24
- Purine metabolism: 54, 35
- Fatty acid biosynthesis: 43, 4
- Glycerophospholipid metabolism: 27, 24
- Glycine, serine and threonine metabolism: 22, 19
- Glycolysis / Gluconeogenesis: 21, 20
- fatty acid elongation -- saturated: 21, 2
- Alanine, aspartate and glutamate metabolism: 21, 17
- Arginine and proline metabolism: 20, 18
- Aminoacyl-tRNA biosynthesis: 19, 21
- Cysteine and methionine metabolism: 18, 18
- Steroid biosynthesis: 17, 15
- One carbon pool by folate: 17, 9
- Phenylalanine, tyrosine and tryptophan biosynthesis: 15, 12
- oleate beta-oxidation (isomerase-dependent, yeast): 15, 2
- Fructose and mannose metabolism: 13, 11
- Pentose phosphate pathway: 13, 12
- Nicotinate and nicotinamide metabolism: 13, 12
- Porphyrin and chlorophyll metabolism: 12, 12
- Thiamine metabolism: 12, 6
- Citrate cycle (TCA cycle): 11, 11
- Pyruvate metabolism: 11, 12
- Glycerolipid metabolism: 10, 17
- Glutathione metabolism: 10, 8
- Tryptophan metabolism: 10, 12
- Folate biosynthesis: 10, 5
- Biotin metabolism: 9, 6
- Inositol phosphate metabolism: 9, 10
- Vitamin B6 metabolism: 9, 5
- Pantothenate and CoA biosynthesis: 8, 7
- Terpenoid backbone biosynthesis: 8, 7
- Lysine biosynthesis: 8, 9
- Sphingolipid metabolism: 7, 7
- Riboflavin metabolism: 7, 7
- Amino sugar and nucleotide sugar metabolism: 7, 11
- Ubiquinone and other terpenoid-quinone biosynthesis: 7, 6
- Histidine metabolism: 7, 6
- Pentose and glucuronate interconversions: 7, 8
- Galactose metabolism: 7, 7
- Valine, leucine and isoleucine biosynthesis: 6, 6
- Carotenoid biosynthesis: 6, 0
- Starch and sucrose metabolism: 6, 6
- beta-Alanine metabolism: 5, 8
- Phenylalanine metabolism: 5, 9
- Fatty Acid Degradation: 4, 3
- Glyoxylate and dicarboxylate metabolism: 4, 5
- Biosynthesis of unsaturated fatty acids: 4, 1
- Butanoate metabolism: 3, 1
- Retinol metabolism: 3, 4
- Tyrosine metabolism: 3, 4
- Sulfur metabolism: 3, 3
- Carbon fixation in photosynthetic organisms: 3, 3
- Valine, leucine and isoleucine degradation: 3, 1
- Streptomycin biosynthesis: 3, 3
- (aminomethyl)phosphonate degradation: 3, 2
- Nitrogen metabolism: 3, 1
- superpathway of ergosterol biosynthesis I: 2, 4
- Taurine and hypotaurine metabolism: 2, 3
- ubiquinol-6 bypass biosynthesis (eukaryotic): 2, 0
- ethylene glycol biosynthesis (engineered): 1, 2
- Methane metabolism: 1, 2
- formaldehyde oxidation II (glutathione-dependent): 1, 2
- heterolactic fermentation: 1, 1
- superpathway of branched chain amino acid biosynthesis: 1, 1
- Ascorbate and aldarate metabolism: 1, 1
- pyruvate fermentation to acetate and lactate I: 1, 1
- superpathway of cytosolic glycolysis (plants), pyruvate dehydrogenase and TCA cycle: 1, 1
- Synthesis and degradation of ketone bodies: 1, 2
- N-Glycan biosynthesis: 1, 1
- L-tryptophan degradation VIII (to tryptophol): 1, 1
- sedoheptulose bisphosphate bypass: 1, 2
- inositol diphosphates biosynthesis: 1, 1
- Ether lipid metabolism: 1, 1
- NAD/NADH phosphorylation and dephosphorylation: 1, 0
- superpathway of chorismate metabolism: 1, 1
- pyruvate fermentation to ethanol II: 1, 1
- pyruvate fermentation to acetoin III: 1, 1
- Furfural degradation: 1, 0
- C5-Branched dibasic acid metabolism: 1, 2
- firefly bioluminescence: 1, 1
- beta-alanine biosynthesis II: 1, 1
- Propanoate metabolism: 1, 0
- Aminobenzoate degradation: 1, 0

Biomass reaction BIOMASS reaction: 0.253 (1->3)-beta-D-glucan 1 g [cytosol] + 0.048 ash 1 g [cytosol] + 60 ATP(4-) [cytosol] + 0.01 chitin 1 g [cytosol] + 0.005 DNA 1 g [cytosol] + 0.1 glycogen 1 g [cytosol] + 60 water [cytosol] + 0.07 mannan 1 g [cytosol] + 0.04 phospholipid 1 g [cytosol] + 0.4 protein [cytosol] + 0.058 RNA 1 g [cytosol] + 0.001 sterol [endoplasmic reticulum] + 0.015 Trehalose 1 g [cytosol] + 0.0001 ferricytochrome c [cytosol] + 0.0001 ferrocytochrome c [cytosol] + 0.0001 retinoate [cytosol] + 0.0001 thiamine(+) triphosphate(4-) [cytosol] + 0.0001 riboflavin(1-) [cytosol] + 0.0001 biotinate [cytosol] + 0.0001 ubiquinone-6 [mitochondrion] + 0.0001 coenzyme A(4-) [cytosol] + 0.0001 (6S)-5,6,7,8-tetrahydrofolate [cytosol] => 60 ADP(3-) [cytosol] + biomass 1 gDCW [cytosol] + 60 H+ [cytosol] + 60 hydrogenphosphate [cytosol]